One subsystem of SRR9220324.asm1 (Gibbons-Lab/2021_microbiome_course_data), a genome-scale metabolic model of an organism or community that the file does not name: 17 reactions and 22 genes.
The model file names no subsystems; reactions are grouped by the subsystem or pathway that their identifiers have in BiGG, VMH, KEGG or MetaCyc, so a group may be only a fragment of its pathway.

1. Aminopropanol dehydrogenase reversible, EC 1.1.1.75, 2.3.1.37
   Aminoacetone + H+ + NADH ⇌ 1-Aminopropan-2-ol + NAD+  (cytosol)

2. Aspartate kinase, EC 2.7.2.4
   L-Aspartate + ATP ⇌ 4-Phospho-L-aspartate + ADP  (cytosol)
   Genes: k141_245_199 or k141_53_27

3. Aspartate-semialdehyde dehydrogenase, EC 1.2.1.11
   L-Aspartate 4-semialdehyde + NADP+ + Phosphate ⇌ 4-Phospho-L-aspartate + H+ + NADPH  (cytosol)
   Genes: k141_245_201

4. L-allo-threonine dehydrogenase, EC 1.1.1.381
   L-Allo-threonine + NADP+ ⇌ L-2-Amino-3-oxobutanoate + H+ + NADPH  (cytosol)

5. Homoserine dehydrogenase (NADPH), EC 1.1.1.3
   L-Homoserine + NADP+ ⇌ L-Aspartate 4-semialdehyde + H+ + NADPH  (cytosol)
   Genes: k141_174_91 or k141_245_199

6. Dihydrodipicolinate synthase
   L-Aspartate 4-semialdehyde + Pyruvate → 2,3-Dihydrodipicolinate + 2 H2O + H+  (cytosol)
   Genes: k141_53_6

7. Dihydrodipicolinate reductase (NADPH), EC 1.3.1.26
   2,3-Dihydrodipicolinate + H+ + NADPH → NADP+ + 2,3,4,5-Tetrahydrodipicolinate  (cytosol)
   Genes: k141_53_9

8. Tetrahydrodipicolinate succinylase, EC 2.3.1.117
   H2O + Succinyl-CoA + 2,3,4,5-Tetrahydrodipicolinate → CoA + N-Succinyl-2-L-amino-6-oxoheptanedioate  (cytosol)
   Genes: k141_285_55

9. Succinyldiaminopimelate transaminase, EC 2.6.1.17
   2-Oxoglutarate + N-Succinyl-LL-2,6-diaminoheptanedioate ⇌ L-Glutamate + N-Succinyl-2-L-amino-6-oxoheptanedioate  (cytosol)
   Genes: k141_240_38 or k141_243_32 or k141_245_24 or k141_245_256 or k141_245_436 or k141_263_276 or k141_88_96

10. Homoserine kinase, EC 2.7.1.39
   ATP + L-Homoserine → ADP + H+ + O-Phospho-L-homoserine  (cytosol)
   Genes: k141_174_92

11. Threonine synthase, EC 4.2.3.1
   H2O + O-Phospho-L-homoserine → Phosphate + L-Threonine  (cytosol)
   Genes: k141_263_243

12. Threonine aldolase, EC 4.1.2.48, 4.1.2.5
   L-Threonine → Acetaldehyde + Glycine  (cytosol)
   Genes: k141_240_70 or k141_263_242

13. Phospho-L-threonine phosphatase (periplasmic), EC 3.1.3
   H2O + L-Threonine O-3-phosphate → Phosphate + L-Threonine  (periplasm)
   Genes: k141_75_6

14. Succinyl-diaminopimelate desuccinylase, EC 3.5.1.18
   H2O + N-Succinyl-LL-2,6-diaminoheptanedioate → LL-2,6-Diaminoheptanedioate + Succinate  (cytosol)
   Genes: k141_245_299

15. Diaminopimelate epimerase, EC 5.1.1.7
   LL-2,6-Diaminoheptanedioate ⇌ Meso-2,6-Diaminoheptanedioate  (cytosol)
   Genes: k141_88_49

16. Diaminopimelate decarboxylase, EC 4.1.1.20
   Meso-2,6-Diaminoheptanedioate + H+ → CO2 + L-Lysine  (cytosol)
   Genes: k141_174_90

17. L-allo-Threonine Aldolase
   L-Allo-threonine → Acetaldehyde + Glycine  (cytosol)
   Genes: k141_263_242

Genes: k141_245_201, k141_245_199, k141_53_27, k141_174_90, k141_88_49, k141_53_9, k141_53_6, k141_174_91, k141_174_92, k141_75_6, k141_245_299, k141_240_38, k141_243_32, k141_245_24, k141_245_256, k141_245_436, k141_263_276, k141_88_96, k141_285_55, k141_240_70, k141_263_242, k141_263_243

Subsystem: Threonine and Lysine Metabolism